# Cardiolipin Biosynthesis CL(15:0/i-17:0/21:0/i-24:0) (SMP0301243, PW306886)

Organism: Mus musculus
Category: Metabolite Pathway / Metabolic
Propagated by homology from PW224915

## Summary
Cardiolipin (CL) is an important component of the inner mitochondrial membrane where it constitutes about 20% of the total lipid composition. It is essential for the optimal function of numerous enzymes that are involved in mitochondrial energy metabolism (Wikipedia). Cardiolipin biosynthesis occurs mainly in the mitochondria, but there also exists an alternative synthesis route for CDP-diacylglycerol that takes place in the endoplasmic reticulum. This second route may supplement this pathway. All membrane-localized enzymes are coloured dark green in the image. First, dihydroxyacetone phosphate (or glycerone phosphate) from glycolysis is used by the cytosolic enzyme glycerol-3-phosphate dehydrogenase [NAD(+)] to synthesize sn-glycerol 3-phosphate. Second, the mitochondrial outer membrane enzyme glycerol-3-phosphate acyltransferase esterifies an acyl-group to the sn-1 position of sn-glycerol 3-phosphate to form 1-acyl-sn-glycerol 3-phosphate (lysophosphatidic acid or LPA). Third, the enzyme 1-acyl-sn-glycerol-3-phosphate acyltransferase converts LPA into phosphatidic acid (PA or 1,2-diacyl-sn-glycerol 3-phosphate) by esterifying an acyl-group to the sn-2 position of the glycerol backbone. PA is then transferred to the inner mitochondrial membrane to continue cardiolipin synthesis. Fourth, magnesium-dependent phosphatidate cytidylyltransferase catalyzes the conversion of PA into CDP-diacylglycerol. Fifth, CDP-diacylglycerol--glycerol-3-phosphate 3-phosphatidyltransferase synthesizes phosphatidylglycerophosphate (PGP). Sixth, phosphatidylglycerophosphatase and protein-tyrosine phosphatase dephosphorylates PGP to form phosphatidylglycerol (PG). Last, cardiolipin synthase catalyzes the synthesis of cardiolipin by transferring a phosphatidyl group from a second CDP-diacylglycerol to PG. It requires a divalent metal cation cofactor.

## Proteins
Glycerol-3-phosphate dehydrogenase [NAD(+)], cytoplasmic (Gpd1, P13707); Glycerol-3-phosphate dehydrogenase [NAD(+)], cytoplasmic (Gpd1, Q5DTS5); 1-Acyl-sn-glycerol-3-phosphate acyltransferase epsilon (Agpat5, Q9D1E8); 1-acyl-sn-glycerol-3-phosphate acyltransferase epsilon (Agpat5, Q8CGN6); Phosphatidate cytidylyltransferase 2 (Cds2, Q99L43); Phosphatidate cytidylyltransferase 2 (Cds2, Q6NSU1); CDP-diacylglycerol--glycerol-3-phosphate 3-phosphatidyltransferase, mitochondrial (Pgs1, Q8BHF7); CDP-diacylglycerol--glycerol-3-phosphate 3-phosphatidyltransferase, mitochondrial (Pgs1, Q8R4R7); Phosphatidylglycerophosphatase and protein-tyrosine phosphatase 1 (Ptpmt1, Q66GT5); Phosphatidylglycerophosphatase and protein-tyrosine phosphatase 1 (Ptpmt1, Q9D622); Glycerol-3-phosphate acyltransferase; Cardiolipin synthase

## Genes in the diagram
Gpam, Crls1

## Metabolites
CDP-DG(15:0/15:0); Coenzyme A; Cytidine monophosphate; Cytidine triphosphate; Dihydroxyacetone phosphate; Glycerol 3-phosphate; Hydrogen Ion; LysoPA(15:0/0:0); NAD; NADH; Oleoyl-CoA; PA(15:0/15:0); PG(16:0/16:0); PGP(15:0/15:0); Phosphate; Pyrophosphate; Tetradecanoyl-CoA ; Water

## Reactions among these elements
1. Dihydroxyacetone phosphate + NADH => Glycerol 3-phosphate + NAD; catalysed by Glycerol-3-phosphate dehydrogenase [NAD(+)], cytoplasmic (Gpd1)
2. CDP-DG(15:0/15:0) + Glycerol 3-phosphate => PGP(15:0/15:0) + Cytidine monophosphate; catalysed by CDP-diacylglycerol--glycerol-3-phosphate 3-phosphatidyltransferase, mitochondrial

## References
PMID 3027100, PMID 3755721, PMID 3015943, PMID 1721057, PMID 16682971, PMID 16141072